Pentose and glucuronate interconversions in an organism or community that the file does not name
Subsystem of cleanWorkspace (franciscozorrilla/Chalmers-iGEM2018), a genome-scale metabolic model of an organism or community that the file does not name. It holds 15 reactions and 18 genes.

- D-glyceraldehyde + H+ + NADPH → glycerol + NADP(+) in the system. alcohol dehydrogenase (glycerol, NADP) (EC 1.1.1.-, 1.1.1.21), encoded by KQC41035.1 or KQC42888.1 or KQC43471.1 or KQC44632.1 or KQC45555.1. Included by getModelFromHomology
- 2-methylbutanal + H+ + NADPH → 2-methylbutanol + NADP(+) in the system. aldehyde dehydrogenase (2-methylbutanol, NADP) (EC 1.1.1.-, 1.1.1.2), encoded by KQC41035.1 or KQC42065.1 or KQC44632.1 or KQC45188.1 or KQC45555.1. Included by getModelFromHomology
- H+ + NADPH + phenylacetaldehyde → 2-phenylethanol + NADP(+) in the system. aldehyde dehydrogenase (2-phenylethanol, NADP) (EC 1.1.1.2), encoded by KQC42065.1 or KQC45188.1. Included by getModelFromHomology
- 3-methylbutanal + H+ + NADPH → isoamylol + NADP(+) in the system. aldehyde dehydrogenase (isoamyl alcohol, NADP) (EC 1.1.1.2), encoded by KQC42065.1 or KQC45188.1. Included by getModelFromHomology
- H+ + isobutyraldehyde + NADPH → isobutanol + NADP(+) in the system. aldehyde dehydrogenase (isobutyl alcohol, NADP) (EC 1.1.1.2), encoded by KQC42065.1 or KQC45188.1. Included by getModelFromHomology
- H+ + L-arabinose + NADPH → L-arabinitol + NADP(+) in the system. arabinose reductase (EC 1.1.1.-, 1.1.1.21), encoded by KQC42888.1 or KQC43471.1. Included by getModelFromHomology
- D-glucitol + NAD → D-fructose + H+ + NADH in the system. D-sorbitol dehydrogenase (D-fructose producing) (EC 1.1.1.14), encoded by KQC42193.1 or KQC45183.1. Included by getModelFromHomology
- water + pectin → D-galacturonate in the system. endopolygalacturonase (EC 3.2.1.15), encoded by KQC42835.1. Included by getModelFromHomology
- H+ + methylglyoxal + NADPH → (S)-lactaldehyde + NADP(+) in the system. L-lactaldehyde:NADP+ 1-oxidoreductase (EC 1.1.1.-, 1.1.1.21, 1.1.1.265, 1.1.1.283), encoded by KQC41275.1 or KQC42888.1 or KQC43471.1 or KQC43915.1 or KQC44014.1 or KQC44477.1. Included by getModelFromHomology
- L-glucitol + NAD → H+ + L-sorbose + NADH in the system. L-sorbitol dehydrogenase (L-sorbose-producing) (EC 1.1.1.14), encoded by KQC42193.1 or KQC45183.1. Included by getModelFromHomology
- D-ribulose 5-phosphate ⇌ D-xylulose 5-phosphate in the system. ribulose 5-phosphate 3-epimerase (EC 5.1.3.1), encoded by KQC43079.1. Included by getModelFromHomology
- D-glucose 1-phosphate + H+ + UTP ⇌ diphosphate + UDP-D-glucose in the system. UTP-glucose-1-phosphate uridylyltransferase (EC 2.7.7.9), encoded by KQC42663.1 or KQC43584.1. Included by getModelFromHomology
- D-xylose + H+ + NADPH → NADP(+) + xylitol in the system. xylose reductase (EC 1.1.1.-, 1.1.1.21), encoded by KQC42888.1 or KQC43471.1. Included by getModelFromHomology
- NAD + xylitol → D-xylulose + H+ + NADH in the system. xylitol dehydrogenase (D-xyulose-forming) (EC 1.1.1.9), encoded by KQC42193.1 or KQC45183.1. Included by getModelFromHomology
- ATP + D-xylulose → ADP + D-xylulose 5-phosphate + H+ in the system. xylulokinase (EC 2.7.1.17), encoded by KQC43706.1. Included by getModelFromHomology